thyroid hormone metabolism II (via conjugation and/or degradation) in an organism or community that the file does not name
Subsystem of Fischerella-sp-NIES-3754 (paromita98/RECONSTRUCTION-OF-GENOME-SCALE-METABOLIC-MODEL), a genome-scale metabolic model of an organism or community that the file does not name. It holds 21 reactions.

1. UDPglucuronate beta-D-glucuronosyltransferase(acceptor-unspecific), EC 2.4.1.17
   UDPglucuronate + Estrone <-> UDP + Estrone glucuronide  (cytosol)
   KEGG R02358; MetaNetX MNXR107460

2. UDPglucuronate beta-D-glucuronosyltransferase(acceptor-unspecific), EC 2.4.1.17
   2 H+ + 2 UDPglucuronate + Bilirubin -> 2 UDP + Bilirubin-bisglucuronoside  (cytosol)
   MetaNetX MNXR107483

3. UDPglucuronate beta-D-glucuronosyltransferase(acceptor-unspecific), EC 2.4.1.17
   UDPglucuronate + Androsterone <-> UDP + Androsterone glucuronide  (cytosol)
   KEGG R02478; MetaNetX MNXR107535

4. 17beta-hydroxysteroid UDP-glucuronosyltransferase, EC 2.4.1.17
   UDPglucuronate + Testosterone <-> UDP + Testosterone glucuronide  (cytosol)
   KEGG R02502; MetaNetX MNXR107547

5. rxn02078, EC 2.4.1.17
   H+ + UDPglucuronate + Tretin M -> UDP + Retinoyl glucuronide  (cytosol)
   KEGG R02902; MetaNetX MNXR107814

6. UDPglucuronate beta-D-glucuronosyltransferase(acceptor-unspecific), EC 2.4.1.17
   UDPglucuronate + Estradiol <-> UDP + Estradiol-17beta 3-glucuronide  (cytosol)
   KEGG R03091; MetaNetX MNXR107942

7. UDPglucuronate beta-D-glucuronosyltransferase(acceptor-unspecific), EC 2.4.1.17
   UDPglucuronate + Etiocholan-3alpha-ol-17-one <-> UDP + Etiocholan-3alpha-ol-17-one 3-glucuronide  (cytosol)
   KEGG R04352; MetaNetX MNXR108834

8. UDPglucuronate beta-D-glucuronosyltransferase(acceptor-unspecific), EC 2.4.1.17
   UDPglucuronate + 2-Methoxyestrone <-> UDP + 2-Methoxyestrone 3-glucuronide  (cytosol)
   KEGG R04353; MetaNetX MNXR108835

9. UDPglucuronate beta-D-glucuronosyltransferase(acceptor-unspecific), EC 2.4.1.17
   UDPglucuronate + 2-Methoxyestradiol-17beta <-> UDP + 2-Methoxy-estradiol-17beta 3-glucuronide  (cytosol)
   KEGG R04354; MetaNetX MNXR108836

10. UDPglucuronate beta-D-glucuronosyltransferase(acceptor-unspecific), EC 2.4.1.17
   UDPglucuronate + Estriol <-> UDP + 16-Glucuronide-estriol  (cytosol)
   KEGG R04683; MetaNetX MNXR109043

11. UDP-glucuronate beta-D-glucuronosyltransferase, EC 2.4.1.17
   UDPglucuronate + Trichloroethanol <-> UDP + Urochloralic acid  (cytosol)
   KEGG R07106; MetaNetX MNXR110814

12. 3'-Phosphoadenylylsulfate:phenol sulfotransferase, EC 2.8.2.1
   3-phosphoadenylylsulfate + Phenol -> H+ + Adenosine 3-5-bisphosphate + Arylsulfate  (cytosol)
   KEGG R01242; MetaNetX MNXR106881

13. rxn11787, EC 2.4.1.17
   UDPglucuronate + SN-38 <-> UDP + SN-38G  (cytosol)
   KEGG R08259; MetaNetX MNXR111814

14. rxn11789, EC 2.4.1.17
   UDPglucuronate + Codeine <-> UDP + Codeine-6-glucuronide  (cytosol)
   KEGG R08261; MetaNetX MNXR111816

15. rxn11790, EC 2.4.1.17
   UDPglucuronate + Morphine <-> UDP + Morphine-3-glucuronide  (cytosol)
   KEGG R08262; MetaNetX MNXR111817

16. rxn11791, EC 2.4.1.17
   UDPglucuronate + Morphine <-> UDP + Morphine-6-glucuronide  (cytosol)
   KEGG R08263; MetaNetX MNXR111818

17. UDPglucuronate beta-D-glucuronosyltransferase (acceptor-unspecific), EC 2.4.1.17
   UDPglucuronate + ROH <-> UDP + Glucuronide  (cytosol)
   KEGG R01383; MetaNetX MNXR106962

18. UDP-glucuronate glucuronohydrolase, EC 2.4.1.17
   H2O + UDPglucuronate -> UDP + Glucuronate  (cytosol)
   KEGG R08615; MetaNetX MNXR105069

19. UDP-glucuronate glucuronohydrolase, EC 2.4.1.17
   H2O + UDPglucuronate -> UDP + beta-D-Glucuronic acid  (cytosol)

20. R09426, EC 2.4.1.17
   UDPglucuronate + 4-(Methylnitrosamino)-1-(3-pyridyl)-1-butanol <-> UDP + 4-(Methylnitrosamino)-1-(3-pyridyl)-1-butanol glucuronide  (cytosol)

21. R09427, EC 2.4.1.17
   H+ + UDPglucuronate + 4-(Methylnitrosamino)-1-(3-pyridyl)-1-butanol <-> UDP + NNAL-N-glucuronide  (cytosol)